Purine metabolism in Ligilactobacillus aviarius
Subsystem of Lactobacillus aviarius strain UMNLAv3 (Tjmoutinho/Lactobacillus), a genome-scale metabolic model of Ligilactobacillus aviarius. It holds 43 reactions and 37 genes.
The model file names no subsystems; reactions are grouped by the subsystem or pathway that their identifiers have in BiGG, VMH, KEGG or MetaCyc, so a group may be only a fragment of its pathway.

- H2O + ATP -> ADP + Phosphate + H+ in the cytosol. ATP phosphohydrolase (protein-secreting) (EC 3.6.1.15, 3.6.1.3, 3.6.1.5), encoded by 1606__SBML_DOT6SBML_DOT__peg_._362.
- H2O + Guanosine 3',5'-bis(diphosphate) -> PPi + GDP in the cytosol. guanosine-3',5'-bis(diphosphate) 3'-diphosphohydrolase (EC 3.1.7.2), encoded by 1606__SBML_DOT6SBML_DOT__peg_._153.
- ATP + AMP + H+ <-> 2 ADP in the cytosol. ATP:AMP phosphotransferase (EC 2.7.4.3), encoded by 1606__SBML_DOT6SBML_DOT__peg_._1266 or 1606__SBML_DOT6SBML_DOT__peg_._37 or 1606__SBML_DOT6SBML_DOT__peg_._38.
- ATP + Deoxyguanosine <-> ADP + H+ + dGMP in the cytosol. ATP:deoxyguanosine 5'-phosphotransferase (EC 2.7.1.113), encoded by ((1606__SBML_DOT6SBML_DOT__peg_._543 or 1606__SBML_DOT6SBML_DOT__peg_._832) and (1606__SBML_DOT6SBML_DOT__peg_._543 or 1606__SBML_DOT6SBML_DOT__peg_._832)) or (1606__SBML_DOT6SBML_DOT__peg_._543 or 1606__SBML_DOT6SBML_DOT__peg_._832).
- ATP + H+ + dGMP <-> ADP + dGDP in the cytosol. ATP:(d)GMP phosphotransferase (EC 2.7.4.12, 2.7.4.8), encoded by 1606__SBML_DOT6SBML_DOT__peg_._612 or 1606__SBML_DOT6SBML_DOT__peg_._612.
- H2O + Adenosine <-> D-Ribose + Adenine in the cytosol. Adenosine ribohydrolase (EC 3.2.2.1, 3.2.2.7, 3.2.2.8), encoded by 1606__SBML_DOT6SBML_DOT__peg_._1473 or 1606__SBML_DOT6SBML_DOT__peg_._414.
- H2O + Xanthosine <-> D-Ribose + XAN in the cytosol. Xanthosine ribohydrolase (EC 3.2.2.1, 3.2.2.8), encoded by 1606__SBML_DOT6SBML_DOT__peg_._1473 or 1606__SBML_DOT6SBML_DOT__peg_._414.
- H2O + Inosine <-> D-Ribose + HYXN in the cytosol. Inosine ribohydrolase (EC 3.2.2.1, 3.2.2.2, 3.2.2.8), encoded by 1606__SBML_DOT6SBML_DOT__peg_._1473 or 1606__SBML_DOT6SBML_DOT__peg_._414.
- H2O + Guanosine <-> D-Ribose + Guanine in the cytosol. Guanosine ribohydrolase (EC 3.2.2.1, 3.2.2.8), encoded by 1606__SBML_DOT6SBML_DOT__peg_._1473 or 1606__SBML_DOT6SBML_DOT__peg_._414.
- PRPP + Guanine -> PPi + H+ + GMP in the cytosol. GMP:diphosphate 5-phospho-alpha-D-ribosyltransferase (EC 2.4.2.22, 2.4.2.7, 2.4.2.8), encoded by 1606__SBML_DOT6SBML_DOT__peg_._1043.
- NADPH + 2 H+ + GMP -> NADP + NH3 + IMP in the cytosol. inosine-5'-phosphate:NADP+ oxidoreductase (aminating) (EC 1.6.6.8, 1.7.1.7), encoded by 1606__SBML_DOT6SBML_DOT__peg_._1106.
- GTP + L-Aspartate + IMP -> Phosphate + GDP + 2 H+ + Adenylosuccinate in the cytosol. IMP:L-aspartate ligase (GDP-forming) (EC 6.3.4.4), encoded by 1606__SBML_DOT6SBML_DOT__peg_._1500.
- Adenylosuccinate <-> AMP + Fumarate in the cytosol. N6-(1,2-dicarboxyethyl)AMP AMP-lyase (fumarate-forming) (EC 4.3.2.2), encoded by 1606__SBML_DOT6SBML_DOT__peg_._1501 or 1606__SBML_DOT6SBML_DOT__peg_._1501.
- SAICAR <-> H+ + Fumarate + AICAR in the cytosol. 1-(5'-Phosphoribosyl)-5-amino-4-(N-succinocarboxamide)-imidazole AMP-lyase (EC 4.3.2.2), encoded by 1606__SBML_DOT6SBML_DOT__peg_._1501 or 1606__SBML_DOT6SBML_DOT__peg_._1501.
- 10-Formyltetrahydrofolate + AICAR <-> Tetrahydrofolate + FAICAR in the cytosol. 10-Formyltetrahydrofolate:5'-phosphoribosyl-5-amino-4-imidazolecarboxamide formyltransferase (EC 2.1.2.3), encoded by 1606__SBML_DOT6SBML_DOT__peg_._966 and 1606__SBML_DOT6SBML_DOT__peg_._966.
- 10-Formyltetrahydrofolate + GAR <-> H+ + Tetrahydrofolate + N-Formyl-GAR in the cytosol. 10-Formyltetrahydrofolate:5'-phosphoribosylglycinamide formyltransferase (EC 2.1.2.2), encoded by 1606__SBML_DOT6SBML_DOT__peg_._967 or 1606__SBML_DOT6SBML_DOT__peg_._967.
- H2O + ATP + L-Glutamine + N-Formyl-GAR -> ADP + Phosphate + L-Glutamate + H+ + 5'-Phosphoribosylformylglycinamidine in the cytosol. 5'-Phosphoribosylformylglycinamide:L-glutamine amido-ligase (ADP-forming) (EC 6.3.5.3), encoded by 1606__SBML_DOT6SBML_DOT__peg_._970 and 1606__SBML_DOT6SBML_DOT__peg_._971 and 1606__SBML_DOT6SBML_DOT__peg_._972.
- ATP + 5'-Phosphoribosylformylglycinamidine <-> ADP + Phosphate + H+ + AIR in the cytosol. 2-(Formamido)-N1-(5-phosphoribosyl)acetamidine cyclo-ligase (ADP-forming) (EC 6.3.3.1), encoded by 1606__SBML_DOT6SBML_DOT__peg_._968 or 1606__SBML_DOT6SBML_DOT__peg_._968.
- H2O + IMP <-> FAICAR in the cytosol. IMP 1,2-hydrolase (decyclizing) (EC 2.1.2.3, 3.5.4.10), encoded by 1606__SBML_DOT6SBML_DOT__peg_._966 and 1606__SBML_DOT6SBML_DOT__peg_._966.
- H2O + NAD + IMP <-> NADH + H+ + XMP in the cytosol. IMP:NAD+ oxidoreductase (EC 1.1.1.205), encoded by 1606__SBML_DOT6SBML_DOT__peg_._1390.
- ATP + NH3 + XMP -> PPi + AMP + 3 H+ + GMP in the cytosol. Xanthosine-5'-phosphate:ammonia ligase (AMP-forming) (EC 6.3.4.1, 6.3.5.2), no gene assigned.
- ATP + H+ + GMP <-> ADP + GDP in the cytosol. ATP:GMP phosphotransferase (EC 2.7.4.8), encoded by 1606__SBML_DOT6SBML_DOT__peg_._612 or 1606__SBML_DOT6SBML_DOT__peg_._612.
- PRPP + HYXN -> PPi + H+ + IMP in the cytosol. IMP:diphosphate phospho-D-ribosyltransferase (EC 2.4.2.8), encoded by 1606__SBML_DOT6SBML_DOT__peg_._1043.
- PRPP + XAN -> PPi + H+ + XMP in the cytosol. XMP:pyrophosphate phosphoribosyltransferase (EC 2.4.2.22, 2.4.2.8), encoded by 1606__SBML_DOT6SBML_DOT__peg_._1043 or 1606__SBML_DOT6SBML_DOT__peg_._1104.
- H2O + H+ + Adenine -> NH3 + HYXN in the cytosol. Adenine aminohydrolase (EC 3.5.4.2), encoded by 1606__SBML_DOT6SBML_DOT__peg_._1007.
- PRPP + Adenine -> PPi + AMP + H+ in the cytosol. AMP:diphosphate phospho-D-ribosyltransferase (EC 2.4.2.7, 2.4.2.8), encoded by 1606__SBML_DOT6SBML_DOT__peg_._592.
- H2O + L-Glutamine + PRPP -> PPi + L-Glutamate + H+ + 5-Phosphoribosylamine in the cytosol. 5-phosphoribosylamine:diphosphate phospho-alpha-D-ribosyltransferase (glutamate-amidating) (EC 2.4.2.14), encoded by 1606__SBML_DOT6SBML_DOT__peg_._969.
- ATP + Glycine + 5-Phosphoribosylamine -> ADP + Phosphate + H+ + GAR in the cytosol. 5-Phospho-D-ribosylamine:glycine ligase (ADP-forming) (EC 6.3.4.13), encoded by 1606__SBML_DOT6SBML_DOT__peg_._965.
- ATP + L-Aspartate + 5'-Phosphoribosyl-4-carboxy-5-aminoimidazole -> ADP + Phosphate + H+ + SAICAR in the cytosol. 1-(5-Phosphoribosyl)-5-amino-4-carboxyimidazole:L-aspartate ligase (ADP-forming) (EC 6.3.2.6), encoded by 1606__SBML_DOT6SBML_DOT__peg_._973 or 1606__SBML_DOT6SBML_DOT__peg_._968.
- H2O + ADPribose -> AMP + 2 H+ + ribose-5-phosphate in the cytosol. ADPribose ribophosphohydrolase (EC 3.6.1.-, 3.6.1.13, 3.6.1.21), encoded by 1606__SBML_DOT6SBML_DOT__peg_._1132.
- ATP + Deoxyadenosine <-> ADP + H+ + dAMP in the cytosol. ATP:deoxyadenosine 5'-phosphotransferase (EC 2.7.1.76), encoded by (1606__SBML_DOT6SBML_DOT__peg_._543 or 1606__SBML_DOT6SBML_DOT__peg_._832) and (1606__SBML_DOT6SBML_DOT__peg_._543 or 1606__SBML_DOT6SBML_DOT__peg_._832).
- ATP + H+ + dAMP <-> ADP + dADP in the cytosol. ATP:dAMP phosphotransferase (EC 2.7.4.11, 2.7.4.3), encoded by 1606__SBML_DOT6SBML_DOT__peg_._1266 or 1606__SBML_DOT6SBML_DOT__peg_._37 or 1606__SBML_DOT6SBML_DOT__peg_._38.
- ADP + trdrd -> H2O + dADP + trdox in the cytosol. 2'-Deoxyadenosine 5'-diphosphate:oxidized-thioredoxin 2'-oxidoreductase (EC 1.17.4.1), encoded by 1606__SBML_DOT6SBML_DOT__peg_._701 and 1606__SBML_DOT6SBML_DOT__peg_._702 and 1606__SBML_DOT6SBML_DOT__peg_._703.
- ATP + GTP <-> AMP + 2 H+ + Guanosine 5'-triphosphate,3'-diphosphate in the cytosol. ATP:GTP 3'-diphosphotransferase (EC 2.7.6.5), encoded by 1606__SBML_DOT6SBML_DOT__peg_._153 or 1606__SBML_DOT6SBML_DOT__peg_._512.
- H2O + 2',3'-Cyclic AMP -> H+ + 3'-AMP in the cytosol. 2',3'-Cyclic AMP 3'-nucleotidohydrolase (EC 3.1.4.16), encoded by 1606__SBML_DOT6SBML_DOT__peg_._47.
- H2O + 2',3'-Cyclic GMP -> H+ + Gp in the cytosol. 2',3'-Cyclic GMP 3'-nucleotidohydrolase (EC 3.1.4.16), encoded by 1606__SBML_DOT6SBML_DOT__peg_._47.
- ATP + Adenosine <-> ADP + AMP + H+ in the cytosol. ATP:adenosine 5'-phosphotransferase (EC 2.7.1.20, 2.7.1.74), encoded by 1606__SBML_DOT6SBML_DOT__peg_._563.
- GDP + trdrd -> H2O + dGDP + trdox in the cytosol. 2'-Deoxyguanosine 5'-diphosphate:oxidized-thioredoxin 2'-oxidoreductase (EC 1.17.4.1), encoded by 1606__SBML_DOT6SBML_DOT__peg_._701 and 1606__SBML_DOT6SBML_DOT__peg_._702 and 1606__SBML_DOT6SBML_DOT__peg_._703.
- ATP + CO2 + NH3 <-> ADP + 2 H+ + Carbamoylphosphate in the cytosol. ATP:carbamate phosphotransferase (EC 2.7.2.2), encoded by 1606__SBML_DOT6SBML_DOT__peg_._119.
- H2O + 5-Hydroxyisourate -> H+ + 5-Hydroxy-2-oxo-4-ureido-2,5-dihydro-1H-imidazole-5-carboxylate in the cytosol. 5-Hydroxyisourate amidohydrolase (EC 3.5.2.17), encoded by 1606__SBML_DOT6SBML_DOT__peg_._959.
- 5-Hydroxy-2-oxo-4-ureido-2,5-dihydro-1H-imidazole-5-carboxylate -> CO2 + (R)-Allantoin in the cytosol. rxn04457, no gene assigned.
- H2O + 2 H+ + Allantoate -> CO2 + NH3 + Ureidoglycine in the cytosol. allantoate amidinohydrolase (decarboxylating) (EC 3.5.3.9), encoded by 1606__SBML_DOT6SBML_DOT__peg_._97.
- H2O + Ureidoglycine <-> NH3 + Ureidoglycolate in the cytosol. Ureidoglycine aminohydrolase (EC 3.5.3.-, 3.5.3.26), encoded by 1606__SBML_DOT6SBML_DOT__peg_._97.